Cardiolipin Biosynthesis CL(a-13:0/i-19:0/i-13:0/i-18:0) (SMP0047651, PW048557)

Organism: Homo sapiens
Category: Disease

Description:
Cardiolipin (CL) is an important component of the inner mitochondrial membrane where it constitutes about 20% of the total lipid composition. It is essential for the optimal function of numerous enzymes that are involved in mitochondrial energy metabolism. (Wikipedia) Cardiolipin biosynthesis occurs mainly in the mitochondria, but there also exists an alternative synthesis route for CDP-diacylglycerol that takes place in the endoplasmic reticulum. This second route may supplement this pathway. All membrane-localized enzymes are coloured dark green in the image. First, dihydroxyacetone phosphate (or glycerone phosphate) from glycolysis is used by the cytosolic enzyme glycerol-3-phosphate dehydrogenase [NAD(+)] to synthesize sn-glycerol 3-phosphate. Second, the mitochondrial outer membrane enzyme glycerol-3-phosphate acyltransferase esterifies an acyl-group to the sn-1 position of sn-glycerol 3-phosphate to form 1-acyl-sn-glycerol 3-phosphate (lysophosphatidic acid or LPA). Third, the enzyme 1-acyl-sn-glycerol-3-phosphate acyltransferase converts LPA into phosphatidic acid (PA or 1,2-diacyl-sn-glycerol 3-phosphate) by esterifying an acyl-group to the sn-2 position of the glycerol backbone. PA is then transferred to the inner mitochondrial membrane to continue cardiolipin synthesis. Fourth, magnesium-dependent phosphatidate cytidylyltransferase catalyzes the conversion of PA into CDP-diacylglycerol. Fifth, CDP-diacylglycerol--glycerol-3-phosphate 3-phosphatidyltransferase synthesizes phosphatidylglycerophosphate (PGP). Sixth, phosphatidylglycerophosphatase and protein-tyrosine phosphatase dephosphorylates PGP to form phosphatidylglycerol (PG). Last, cardiolipin synthase catalyzes the synthesis of cardiolipin by transferring a phosphatidyl group from a second CDP-diacylglycerol to PG. It requires a divalent metal cation cofactor. Newly synthesized cardiolipins undergo remodeling, a process carried out by the enzyme tafazzin. A mutated tafazzin gene disrupts this post-synthetic remodeling and causes Barth syndrome (BTHS), an X-linked human disease (PMID: 16973164). BTHS patients seem to lack acyl specificity and consequently, many potential cardiolipin species can exist (PMID: 16226238).

Reactions:
1. NADH + Dihydroxyacetone phosphate + Hydrogen Ion => NAD + Glycerol 3-phosphate; enzyme: Glycerol-3-phosphate dehydrogenase [NAD(+)], cytoplasmic (GPD1)
2. Anteisotridecanoyl-CoA + Glycerol 3-phosphate => Coenzyme A + LPA(a-13:0/0:0); enzyme: Glycerol-3-phosphate acyltransferase 1, mitochondrial (GPAM)
3. LPA(a-13:0/0:0) + Isononadecanoyl-CoA => Coenzyme A + PA(a-13:0/i-19:0); enzyme: 1-acyl-sn-glycerol-3-phosphate acyltransferase epsilon (AGPAT5)
4. Cytidine triphosphate + PA(a-13:0/i-19:0) => CDP-DG(a-13:0/i-19:0) + Pyrophosphate; enzyme: Phosphatidate cytidylyltransferase 2 (CDS2); EC 2.7.7.41
5. CDP-DG(a-13:0/i-19:0) + Glycerol 3-phosphate => Cytidine monophosphate + PGP(a-13:0/i-19:0); enzyme: CDP-diacylglycerol--glycerol-3-phosphate 3-phosphatidyltransferase, mitochondrial (PGS1); EC 2.7.8.5
6. Water + PGP(a-13:0/i-19:0) => PG(a-13:0/i-19:0) + Phosphate; enzyme: Phosphatidylglycerophosphatase and protein-tyrosine phosphatase 1 (PTPMT1)
7. PG(a-13:0/i-19:0) + CDP-DG(i-13:0/i-18:0) => Cytidine monophosphate + CL(a-13:0/i-19:0/i-13:0/i-18:0); enzyme: Cardiolipin synthase (CRLS1)

Linked pathways:
Glycolysis via Dihydroxyacetone phosphate

Proteins:
Phosphatidate cytidylyltransferase 2 (CDS2, O95674); Cardiolipin synthase (CRLS1, Q9UJA2); CDP-diacylglycerol--glycerol-3-phosphate 3-phosphatidyltransferase, mitochondrial (PGS1, Q32NB8); Glycerol-3-phosphate acyltransferase 1, mitochondrial (GPAM, Q9HCL2); Glycerol-3-phosphate dehydrogenase [NAD(+)], cytoplasmic (GPD1, P21695); Phosphatidylglycerophosphatase and protein-tyrosine phosphatase 1 (PTPMT1, Q8WUK0); 1-acyl-sn-glycerol-3-phosphate acyltransferase epsilon (AGPAT5, Q9NUQ2)

Metabolites:
Anteisotridecanoyl-CoA; CDP-DG(a-13:0/i-19:0); CDP-DG(i-13:0/i-18:0); CL(a-13:0/i-19:0/i-13:0/i-18:0); Coenzyme A; Cytidine monophosphate; Cytidine triphosphate; Dihydroxyacetone phosphate; Glycerol 3-phosphate; Hydrogen Ion; Isononadecanoyl-CoA; LPA(a-13:0/0:0); NAD; NADH; PA(a-13:0/i-19:0); PG(a-13:0/i-19:0); PGP(a-13:0/i-19:0); Phosphate; Pyrophosphate; Water

References:
PMID 16678169, PMID 21173190, PMID 22409430, PMID 18238778, PMID 16460752, PMID 24549054, PMID 7772607, PMID 14702039, PMID 17974005